One subsystem of Model Exported from COBRA Toolbox (hongzhonglu/yeast_GEM_multi_omics_analysis), a genome-scale metabolic model of Saccharomyces cerevisiae S288C: 9 reactions and 7 genes.

1. aldehyde dehydrogenase (tryptophol, NAD)
   H+ + indol-3-ylacetaldehyde + NADH => NAD + tryptophol  (cytoplasm)
   Genes: ADH5 or SFA1 or ADH1

2. aldehyde dehydrogenase (tryptophol, NAD)
   H+ + indol-3-ylacetaldehyde + NADH => NAD + tryptophol  (cytoplasm)
   Genes: ADH4 or ADH3

3. tyrosine transaminase
   3-(4-hydroxyphenyl)pyruvate + L-glutamate <=> 2-oxoglutarate + L-tyrosine  (cytoplasm)
   Genes: ARO8

4. tyrosine transaminase
   3-(4-hydroxyphenyl)pyruvate + L-glutamate => 2-oxoglutarate + L-tyrosine  (cytoplasm)
   Genes: AAT2

5. acid phosphatase / phosphotransferase
   H2O + O(4)-phospho-L-tyrosine => L-tyrosine + phosphate  (cytoplasm)

6. 4-Hydroxyphenylpyruvate:oxygen oxidoreductase (hydroxylating,decarboxylating)
   3-(4-hydroxyphenyl)pyruvate + oxygen => CO2 + homogentisate  (cytoplasm)

7. Homogentisate:oxygen 1,2-oxidoreductase (decyclizing)
   oxygen + homogentisate => H+ + 4-maleylacetoacetate  (cytoplasm)

8. 4-Maleylacetoacetate cis-trans-isomerase
   4-maleylacetoacetate => 4-fumarylacetoacetate  (cytoplasm)

9. 4-fumarylacetoacetate fumarylhydrolase
   H2O + 4-fumarylacetoacetate => fumarate + H+ + acetoacetate  (cytoplasm)

Genes: ADH5, SFA1, ADH1, ADH4, ADH3, ARO8, AAT2

Subsystem: Tyrosine metabolism